# Phosphatidylcholine Biosynthesis PC(22:6(4Z,7Z,10Z,13Z,16Z,19Z)/18:3(9Z,12Z,15Z)) (SMP0150464, PW152133)

Organism: Bos taurus
Category: Metabolite Pathway / Metabolic
Propagated by homology from SMP0014979

## Reactions among these elements
1. Ethanolamine + Adenosine triphosphate => O-Phosphoethanolamine + Adenosine diphosphate + Hydrogen Ion; enzyme: Choline/ethanolamine kinase
2. Cytidine triphosphate + O-Phosphoethanolamine => Pyrophosphate + CDP-ethanolamine; enzyme: Ethanolamine-phosphate cytidylyltransferase (PCYT2)
3. CDP-ethanolamine + DG(22:6(4Z,7Z,10Z,13Z,16Z,19Z)/18:3(9Z,12Z,15Z)/0:0) => Cytidine monophosphate + PE(22:6(4Z,7Z,10Z,13Z,16Z,19Z)/18:3(9Z,12Z,15Z)); enzyme: Choline/ethanolaminephosphotransferase
4. S-Adenosylmethionine + PE(22:6(4Z,7Z,10Z,13Z,16Z,19Z)/18:3(9Z,12Z,15Z)) => S-Adenosylhomocysteine + PE-NMe(22:6(4Z,7Z,10Z,13Z,16Z,19Z)/18:3(9Z,12Z,15Z)); enzyme: Phosphatidylethanolamine N-methyltransferase
5. PE-NMe(22:6(4Z,7Z,10Z,13Z,16Z,19Z)/18:3(9Z,12Z,15Z)) + S-Adenosylmethionine => PE-NMe2(22:6(4Z,7Z,10Z,13Z,16Z,19Z)/18:3(9Z,12Z,15Z)) + S-Adenosylhomocysteine; enzyme: Phosphatidylethanolamine N-methyltransferase
6. S-Adenosylmethionine + PE-NMe2(22:6(4Z,7Z,10Z,13Z,16Z,19Z)/18:3(9Z,12Z,15Z)) => S-Adenosylhomocysteine + PC(22:6(4Z,7Z,10Z,13Z,16Z,19Z)/18:3(9Z,12Z,15Z)); enzyme: Phosphatidylethanolamine N-methyltransferase
7. Choline + Adenosine triphosphate => Phosphorylcholine + Adenosine diphosphate; enzyme: Choline/ethanolamine kinase
8. Phosphorylcholine + Cytidine triphosphate + Hydrogen Ion => CDP-Choline + Pyrophosphate; enzyme: Choline-phosphate cytidylyltransferase (PCYT2)
9. CDP-Choline + DG(22:6(4Z,7Z,10Z,13Z,16Z,19Z)/18:3(9Z,12Z,15Z)/0:0) => Cytidine monophosphate + Hydrogen Ion + PC(22:6(4Z,7Z,10Z,13Z,16Z,19Z)/18:3(9Z,12Z,15Z)); enzyme: Choline/ethanolaminephosphotransferase
10. Phosphorylcholine => CDP-Choline; enzyme: Choline-phosphate cytidylyltransferase A (PCYT2)
11. PS(22:6(4Z,7Z,10Z,13Z,16Z,19Z)/18:3(9Z,12Z,15Z)) => PE(22:6(4Z,7Z,10Z,13Z,16Z,19Z)/18:3(9Z,12Z,15Z)) + Carbon dioxide; enzyme: Phosphatidylserine decarboxylase

## Proteins
Ethanolamine-phosphate cytidylyltransferase (PCYT2, Q5EA75); Phosphatidylethanolamine N-methyltransferase (PEMT, Q7YRH6); Choline-phosphate cytidylyltransferase; Choline/ethanolamine kinase; Choline/EthanolaminePhosphoTransferase

## Genes in the diagram
CHKA, CHPT1

## Metabolites
Adenosine diphosphate; Adenosine triphosphate; Carbon dioxide; CDP-Choline; CDP-ethanolamine; Choline; Cytidine monophosphate; Cytidine triphosphate; DG(22:6(4Z,7Z,10Z,13Z,16Z,19Z)/18:3(9Z,12Z,15Z)/0:0); Ethanolamine; Hydrogen Ion; O-Phosphoethanolamine; PC(22:6(4Z,7Z,10Z,13Z,16Z,19Z)/18:3(9Z,12Z,15Z)); PE(22:6(4Z,7Z,10Z,13Z,16Z,19Z)/18:3(9Z,12Z,15Z)); PE-NMe(22:6(4Z,7Z,10Z,13Z,16Z,19Z)/18:3(9Z,12Z,15Z)); PE-NMe2(22:6(4Z,7Z,10Z,13Z,16Z,19Z)/18:3(9Z,12Z,15Z)); Phosphorylcholine; PS(22:6(4Z,7Z,10Z,13Z,16Z,19Z)/18:3(9Z,12Z,15Z)); Pyrophosphate; S-Adenosylhomocysteine; S-Adenosylmethionine

## Description
Phosphatidylcholines (PC) are a class of phospholipids that incorporate a phosphocholine headgroup into a diacylglycerol backbone. They are the most abundant phospholipid in eukaryotic cell membranes and has both structural and signalling roles. In eukaryotes, there exist two phosphatidylcholine biosynthesis pathways: the Kennedy pathway and the methylation pathway. The Kennedy pathway begins with the direct phosphorylation of free choline into phosphocholine followed by conversion into CDP-choline and subsequently phosphatidylcholine. It is the major synthesis route in animals. The methylation pathway involves the 3 successive methylations of phosphatidylethanolamine to form phosphatidylcholine. The first reaction of the Kennedy pathway involves the cytosol-localized enzyme choline/ethanolamine kinase catalyzing the conversion of choline into phosphocholine. Second, choline-phosphate cytidylyltransferase, localized to the endoplasmic reticulum membrane, catalyzes the conversion of phosphocholine to CDP-choline. Last, choline/ethanolaminephosphotransferase catalyzes phosphatidylcholine biosynthesis from CDP-choline. It requires either magnesium or manganese ions as cofactors. A parallel Kennedy pathway forms phosphatidylethanolamine from ethanolamine - the only difference being a different enzyme, ethanolamine-phosphate cytidylyltransferase, catalyzing the second step. Phosphatidylethanolamine is also synthesized from phosphatidylserine in the mitochondrial membrane by phosphatidylserine decarboxylase. Phosphatidylethanolamine funnels into the methylation pathway in which phosphatidylethanolamine N-methyltransferase (PEMT) then catalyzes three sequential N-methylation steps to convert phosphatidylethanolamine to phosphatidylcholine. PEMT uses S-adenosyl-L-methionine as a methyl donor.

## References
PMID 16305752, PMID 19393038, PMID 6859873